# Carbon fixation in photosynthetic organisms - Kitasatospora sp. CMC57
KEGG pathway kic00710
Organism: Kitasatospora sp. CMC57 (Prokaryotes > Bacteria > Actinomycetota > Kitasatospora)
Genes are placed on KEGG's reference pathway by orthology. The organism may not use every step.
Only part of this genome's gene assignments is listed here.
Class: Metabolism > Energy metabolism

[C4-dicarboxylic acid cycle, NADP - malic enzyme type (module M00172, partly present)]
1) Phosphoenolpyruvate => Oxaloacetate. Orthophosphate + Oxaloacetate <=> H2O + Phosphoenolpyruvate + CO2 (R00345, EC 4.1.1.31). Catalysed by phosphoenolpyruvate carboxylase: ppc (KCMC57_up27090).
2) Oxaloacetate => (S)-Malate. Reaction R00343.
3) (S)-Malate <=> Pyruvate + CO2. Reaction R00216.
4) Pyruvate => Phosphoenolpyruvate. ATP + Pyruvate + Orthophosphate <=> AMP + Phosphoenolpyruvate + Diphosphate (R00206, EC 2.7.9.1). Catalysed by pyruvate, orthophosphate dikinase: ppdK (KCMC57_up45050).

[Further reactions]
* 3-Phospho-D-glyceroyl phosphate => D-Glyceraldehyde 3-phosphate. D-Glyceraldehyde 3-phosphate + Orthophosphate + NAD+ <=> 3-Phospho-D-glyceroyl phosphate + NADH + H+ (R01061, EC 1.2.1.12). Catalysed by glyceraldehyde 3-phosphate dehydrogenase (phosphorylating): gap (KCMC57_up19240).
* D-Glyceraldehyde 3-phosphate <=> Glycerone phosphate (R01015, EC 5.3.1.1). Catalysed by triosephosphate isomerase (TIM): tpiA (KCMC57_up19220).
* D-Fructose 1,6-bisphosphate => D-Fructose 6-phosphate. D-Fructose 1,6-bisphosphate + H2O <=> D-Fructose 6-phosphate + Orthophosphate (R00762, EC 3.1.3.11). Catalysed by fructose-1,6-bisphosphatase II: glpX (KCMC57_up26270).
* D-Erythrose 4-phosphate + D-Fructose 6-phosphate => Sedoheptulose 7-phosphate + D-Glyceraldehyde 3-phosphate. Sedoheptulose 7-phosphate + D-Glyceraldehyde 3-phosphate <=> D-Erythrose 4-phosphate + D-Fructose 6-phosphate (R08575, EC 2.2.1.2). Catalysed by transaldolase: tal_1 (KCMC57_up19160), tal_2 (KCMC57_up34030).
* D-Ribose 5-phosphate <=> D-Ribulose 5-phosphate (R01056, EC 5.3.1.6). Catalysed by ribose 5-phosphate isomerase B: KCMC57_up44040.
* D-Xylulose 5-phosphate => D-Ribulose 5-phosphate. D-Ribulose 5-phosphate <=> D-Xylulose 5-phosphate (R01529, EC 5.1.3.1). Catalysed by ribulose-phosphate 3-epimerase: rpe (KCMC57_up08150).
